Gut microbiome atlas model msp_0478: Citrate cycle (TCA cycle)
Organism: [Clostridium] phoceensis (metagenomic species pangenome msp_0478)
7 reactions.
The model file names no subsystems; reactions are grouped by the subsystem or pathway that their identifiers have in BiGG, VMH, KEGG or MetaCyc, so a group may be only a fragment of its pathway.

1. Oxalosuccinate:NADP+ oxidoreductase (decarboxylating), EC 1.1.1.42
   H+ + Oxalosuccinate → CO2 + 2-Oxoglutarate  (cytosol)

2. 2-oxoglutarate:ferredoxin oxidoreductase (decarboxylating), EC 1.2.7.3
   CoA + 2-Oxoglutarate + 2 Oxidizedferredoxin → CO2 + 2 H+ + Succinyl-CoA + 2 Reducedferredoxin  (cytosol)

3. Pyruvate:carbon-dioxide ligase (ADP-forming), EC 6.4.1.1
   ATP + Pyruvate + H2CO3 ⇌ ADP + Phosphate + Oxaloacetate + H+  (cytosol)

4. (S)-Malate hydro-lyase, EC 4.2.1.2
   L-Malate ⇌ H2O + Fumarate  (cytosol)

5. Succinate:ubiquinone oxidoreductase, EC 1.3.5.1
   Succinate + Q ⇌ Fumarate + QH2  (cytosol)

6. Isocitrate:NADP+ oxidoreductase (decarboxylating), EC 1.1.1.42
   NADPH + H+ + Oxalosuccinate → NADP + Isocitrate  (cytosol)

7. Isocitrate:NAD+ oxidoreductase (decarboxylating), EC 1.1.1.41, 1.1.1.286
   NAD + Isocitrate → NADH + CO2 + 2-Oxoglutarate  (cytosol)